Inositol phosphate metabolism in Campylobacter coli H9
Subsystem of AGORA2 Campylobacter coli H9, a genome-scale metabolic model of Campylobacter coli H9, version 2.01. It holds 5 reactions and 6 genes.

- Water + 1-phosphatidyl-1D-myo-inositol 3,4-bisphosphate(5-) -> 1-phosphatidyl-1D-myo-inositol 3-phosphate(3-) + hydrogenphosphate in the cytosol. 1-Phosphatidyl-1D-Myo-Inositol-3, 4-Bisphosphate 4-Phosphohydrolase (EC 3.1.3.66), encoded by CCO94_RS06440.
- ATP + 1D-myo-inositol 1,4,5-trisphosphate(6-) -> ADP + proton + 1D-myo-inositol 1,3,4,5-tetrakisphosphate(8-) in the cytosol. Inositol-1, 4, 5-Trisphosphate 3-Kinase, encoded by FOC43_RS03620 [WP_002776725.1] or CCO94_RS01625.
- Water + 1D-myo-Inositol 3,4-bisphosphate -> 1D-myo-inositol 3-phosphate(2-) + hydrogenphosphate in the cytosol. Inositol-3, 4-Bisphosphate 4-Phosphatase (EC 3.1.3.66), encoded by CCO94_RS06440.
- Water + myo-inositol hexakisphosphate(12-) <-> myo-inositol 1,3,4,5,6-pentakisphosphate(10-) + hydrogenphosphate in the cytosol. myo-Inositol-hexakisphosphate 6-phosphohydrolase, encoded by CCO94_RS06160 or CCO94_RS07680.
- ATP + 1-phosphatidyl-1D-myo-inositol 4-phosphate(3-) <-> ADP + proton + phosphatidylinositol 4,5-bisphosphate in the cytosol. ATP:1-phosphatidyl-1D-myo-inositol-4-phosphate 5-phosphotransferase, encoded by FOC43_RS05530 [WP_002778323.1].

Genes: CCO94_RS06440, FOC43_RS03620, CCO94_RS01625, CCO94_RS06160, CCO94_RS07680, FOC43_RS05530